One subsystem of SRR9222354.asm1 (Gibbons-Lab/2021_microbiome_course_data), a genome-scale metabolic model of an organism or community that the file does not name: 3 reactions and 3 genes.
The model file names no subsystems; reactions are grouped by the subsystem or pathway that their identifiers have in BiGG, VMH, KEGG or MetaCyc, so a group may be only a fragment of its pathway.

1. GDOCBIK
   Adenosyl cobinamide + GTP <=> Adenosyl cobinamide phosphate + GDP + H+  (cytosol)
   Genes: k79_41_55

2. SAMU3
   S-Adenosyl-L-methionine + 7 H+ + Uroporphyrinogen III => S-Adenosyl-L-homocysteine + Precorrin-1  (cytosol)
   Genes: k79_68_5 or k79_68_7

3. ALMPC
   S-Adenosyl-L-methionine + Precorrin-1 => S-Adenosyl-L-homocysteine + Dihydrosirohydrochlorin + 8 H+  (cytosol)
   Genes: k79_68_5

Subsystem: Vitamin B12 and protoheme metabolism